One subsystem of Path2Models BMID000000142591, a genome-scale metabolic model of Thermotoga maritima (strain ATCC 43589 / MSB8 / DSM 3109 / JCM 10099): 1 reaction and 3 genes.
The model assigns no subsystems; reactions are grouped by the KEGG pathway of their KEGG reaction, so a group may be only a fragment of its pathway. Arrows are two-way because the pipeline did not curate directions.

1. (1S,2R)-1-C-(indol-3-yl)glycerol 3-phosphate D-glyceraldehyde-3-phosphate-lyase, EC 4.1.2.8, 4.2.1.20
   indole + D-glyceraldehyde 3-phosphate <-> (1S,2R)-1-C-(indol-3-yl)glycerol 3-phosphate(2-)  (intracellular)
   Genes: MetaCyc_GC6P_137_MONOMER or MetaCyc_GC6P_138_MONOMER or MetaCyc_GC6P_563_MONOMER

Subsystem: Benzoxazinoid biosynthesis